Microbial metabolism in diverse environments - Mixta theicola (part 2 of 2)
KEGG pathway mthi01120
Organism: Mixta theicola (Prokaryotes > Bacteria > Enterobacteria > Mixta)
The steps and any description are KEGG's general ones. This genome's genes are matched to them by orthology.

Further reactions:
Precorrin 2 <=> Sirohydrochlorin. Precorrin 2 + NAD+ <=> Sirohydrochlorin + NADH + H+ (R03947, EC 1.3.1.76). Catalysed by uroporphyrin-III C-methyltransferase / precorrin-2 dehydrogenase / sirohydrochlorin ferrochelatase: cysG_1, cysG_2.
3-Phospho-D-glycerate <=> 3-Phosphonooxypyruvate. 3-Phospho-D-glycerate + NAD+ <=> 3-Phosphonooxypyruvate + NADH + H+ (R01513, EC 1.1.1.95). Catalysed by D-3-phosphoglycerate dehydrogenase / 2-oxoglutarate reductase: serA (C7M52_00229), C7M52_03982.
Glycerone phosphate <=> Methylglyoxal. Glycerone phosphate <=> Methylglyoxal + Orthophosphate (R01016, EC 4.2.3.3). Catalysed by methylglyoxal synthase: mgsA (C7M52_01957).
D-Fructose 6-phosphate <=> D-Erythrose 4-phosphate. D-Fructose 6-phosphate + Orthophosphate <=> Acetyl phosphate + D-Erythrose 4-phosphate + H2O (R00761, EC 4.1.2.22). Catalysed by xylulose-5-phosphate/fructose-6-phosphate phosphoketolase: xpkA (C7M52_03332).
D-Ribose 5-phosphate <=> 5-Phospho-alpha-D-ribose 1-diphosphate. ATP + D-Ribose 5-phosphate <=> AMP + 5-Phospho-alpha-D-ribose 1-diphosphate (R01049, EC 2.7.6.1). Catalysed by ribose-phosphate pyrophosphokinase: prs (C7M52_01667).
Glutaconyl-1-CoA <=> Crotonoyl-CoA. Glutaconyl-1-CoA <=> Crotonoyl-CoA + CO2 (R03028, EC 1.3.8.6, 7.2.4.5). Catalysed by carboxybiotin decarboxylase: oadB (C7M52_03031).
L-Serine <=> O-Acetyl-L-serine. L-Serine + Acetyl-CoA <=> O-Acetyl-L-serine + CoA (R00586, EC 2.3.1.30). Catalysed by serine O-acetyltransferase: cysE (C7M52_03669).
Hydrogen sulfide + O-Acetyl-L-serine <=> Acetate + L-Cysteine. O-Acetyl-L-serine + Hydrogen sulfide <=> L-Cysteine + Acetate (R00897, EC 2.5.1.47). Catalysed by cysteine synthase: cysK (C7M52_00598), sbnA (C7M52_02326).
L-Serine <=> 5,10-Methylenetetrahydromethanopterin. L-Serine + 5,6,7,8-Tetrahydromethanopterin <=> 5,10-Methylenetetrahydromethanopterin + Glycine + H2O (R09099, EC 2.1.2.1). Catalysed by glycine hydroxymethyltransferase: glyA1.
2-Phospho-D-glycerate <=> 3-Phospho-D-glycerate (R01518, EC 5.4.2.11). Catalysed by 2,3-bisphosphoglycerate-dependent phosphoglycerate mutase: gpmA (C7M52_02148); 2,3-bisphosphoglycerate-dependent phosphoglycerate mutase: pspB_2 (C7M52_02756).
alpha-D-Glucose 6-phosphate <=> beta-D-Fructose 6-phosphate (R02740, EC 5.3.1.9). Catalysed by glucose-6-phosphate isomerase: pgi.
4-Hydroxybenzoate <=> Phenol. 4-Hydroxybenzoate <=> Phenol + CO2 (R01238, EC 4.1.1.61). Catalysed by flavin prenyltransferase: ubiX (C7M52_00720).
Formate <=> CO2. Formate + NAD+ <=> H+ + CO2 + NADH (R00519, EC 1.17.1.9). Catalysed by formate dehydrogenase major subunit: C7M52_01619; formate dehydrogenase iron-sulfur subunit: fdoH (C7M52_03393); formate dehydrogenase subunit gamma: fdoI (C7M52_03394).
S-(Hydroxymethyl)glutathione <=> S-Formylglutathione. S-(Hydroxymethyl)glutathione + NAD+ <=> S-Formylglutathione + NADH + H+ (R06983, EC 1.1.1.284). Catalysed by S-(hydroxymethyl)glutathione dehydrogenase / alcohol dehydrogenase: frmA (C7M52_00858).
S-Formylglutathione <=> Formate. S-Formylglutathione + H2O <=> Formate + Glutathione (R00527, EC 3.1.2.12). Catalysed by S-formylglutathione hydrolase: yeiG (C7M52_00857).
D-Gluconic acid <=> 6-Phospho-D-gluconate. ATP + D-Gluconic acid <=> ADP + 6-Phospho-D-gluconate (R01737, EC 2.7.1.12). Catalysed by gluconokinase: gntK (C7M52_03231).
D-Gluconic acid <=> 2-Keto-D-gluconic acid. D-Gluconic acid + NADP+ <=> 2-Keto-D-gluconic acid + NADPH + H+ (R01739, EC 1.1.1.215). Catalysed by glyoxylate/hydroxypyruvate/2-ketogluconate reductase: tkrA.
D-Gluconic acid <=> 2-Keto-D-gluconic acid. D-Gluconic acid + FAD <=> 2-Keto-D-gluconic acid + FADH2 (R01741, EC 1.1.99.3). Catalysed by gluconate 2-dehydrogenase alpha chain: C7M52_03949; gluconate 2-dehydrogenase gamma chain: C7M52_03948; gluconate 2-dehydrogenase (acceptor) , cytochrome c subunit: C7M52_03950.
2-Dehydro-3-deoxy-D-gluconate <=> (4S)-4,6-Dihydroxy-2,5-dioxohexanoate. 2-Dehydro-3-deoxy-D-gluconate + NAD+ <=> (4S)-4,6-Dihydroxy-2,5-dioxohexanoate + NADH + H+ (R01542, EC 1.1.1.127). Catalysed by 2-dehydro-3-deoxy-D-gluconate 5-dehydrogenase: kduD_1 (C7M52_01629), kduD_2 (C7M52_02454).
L-Aspartate 4-semialdehyde <=> (2S,4S)-4-Hydroxy-2,3,4,5-tetrahydrodipicolinate. L-Aspartate 4-semialdehyde + Pyruvate <=> (2S,4S)-4-Hydroxy-2,3,4,5-tetrahydrodipicolinate + H2O (R10147, EC 4.3.3.7). Catalysed by 4-hydroxy-tetrahydrodipicolinate synthase: dapA_1 (C7M52_00546), dapA_2 (C7M52_02636).
L-2,4-Diaminobutanoate <=> 1,3-Diaminopropane. L-2,4-Diaminobutanoate <=> 1,3-Diaminopropane + CO2 (R07650, EC 4.1.1.86). Catalysed by L-2,4-diaminobutyrate decarboxylase: ddc.
3-Hydroxypimeloyl-CoA <=> 3-Oxopimeloyl-CoA. 3-Hydroxypimeloyl-CoA + NAD+ <=> 3-Oxopimeloyl-CoA + NADH + H+ (R05305, EC 1.1.1.35). Catalysed by 3-hydroxyacyl-CoA dehydrogenase / enoyl-CoA hydratase / 3-hydroxybutyryl-CoA epimerase: fadJ; 3-hydroxyacyl-CoA dehydrogenase / enoyl-CoA hydratase / 3-hydroxybutyryl-CoA epimerase / enoyl-CoA isomerase: fadB.
3-Oxopimeloyl-CoA <=> Glutaryl-CoA. 3-Oxopimeloyl-CoA + CoA <=> Glutaryl-CoA + Acetyl-CoA (R05586, EC 2.3.1.16). Catalysed by acetyl-CoA acyltransferase: fadI, fadA.
5-Hydroxyisourate <=> 5-Hydroxy-2-oxo-4-ureido-2,5-dihydro-1H-imidazole-5-carboxylate. 5-Hydroxyisourate + H2O <=> 5-Hydroxy-2-oxo-4-ureido-2,5-dihydro-1H-imidazole-5-carboxylate (R06601, EC 3.5.2.17). Catalysed by 5-hydroxyisourate hydrolase: hiuH (C7M52_01363).
(S)-Allantoin <=> Allantoate. (S)-Allantoin + H2O <=> Allantoate (R02425, EC 3.5.2.5). Catalysed by allantoinase: pgdA (C7M52_02520).
Urea <=> HCO3- + Ammonia. Urea + 2 H2O <=> HCO3- + 2 Ammonia (R13420, EC 3.5.1.5). Catalysed by urease subunit alpha: ureC (C7M52_02425); urease subunit beta: ureB (C7M52_02426); urease subunit gamma: ureA2 (C7M52_02427).
Ammonia <=> L-Glutamine. ATP + L-Glutamate + Ammonia <=> ADP + Orthophosphate + L-Glutamine (R00253, EC 6.3.1.2). Catalysed by glutamine synthetase: glnA (C7M52_03614).
Allantoate <=> (S)-Ureidoglycine. Allantoate + H2O <=> (S)-Ureidoglycine + Ammonia + CO2 (R02423, EC 3.5.3.9). Catalysed by allantoate deiminase: amaB (C7M52_02467).
Dimethyl sulfide <=> Dimethyl sulfoxide. Dimethyl sulfide + Menaquinone + H2O <=> Dimethyl sulfoxide + Menaquinol (R09501, EC 1.8.5.3). Catalysed by anaerobic dimethyl sulfoxide reductase subunit A: dmsA_2 (C7M52_01126); anaerobic dimethyl sulfoxide reductase subunit B: dmsB (C7M52_01127).
3'-Phosphoadenylyl sulfate <=> Adenylyl sulfate. 3'-Phosphoadenylyl sulfate + H2O <=> Adenylyl sulfate + Orthophosphate (R00508, EC 3.1.3.7). Catalysed by 3'(2'), 5'-bisphosphate nucleotidase: cysQ (C7M52_04062).
O-Succinyl-L-homoserine + Hydrogen sulfide <=> L-Homocysteine + Succinate (R01288, EC 2.5.1.48). Catalysed by cystathionine gamma-synthase: metB (C7M52_03735).
Thiosulfate <=> Sulfite. Thiosulfate + Cyanide ion <=> Sulfite + Thiocyanate (R01931, EC 2.8.1.1). Catalysed by thiosulfate/3-mercaptopyruvate sulfurtransferase: sseA (C7M52_00503); thiosulfate sulfurtransferase: glpE_1 (C7M52_03200).
Carbamoyl phosphate <=> Ammonia + CO2. ATP + Ammonia + HCO3- <=> ADP + Carbamoyl phosphate + H2O (R00150, EC 2.7.2.2). Catalysed by carbamate kinase: arcC1 (C7M52_02864).
D-Glucose 1-phosphate <=> UDP-glucose. UTP + D-Glucose 1-phosphate <=> Diphosphate + UDP-glucose (R00289, EC 2.7.7.9). Catalysed by UTP--glucose-1-phosphate uridylyltransferase: galF (C7M52_00929), galU (C7M52_01283).
UDP-glucose <=> UDP-glucuronate. UDP-glucose + H2O + 2 NAD+ <=> UDP-glucuronate + 2 NADH + 2 H+ (R00286, EC 1.1.1.22). Catalysed by UDPglucose 6-dehydrogenase: tuaD (C7M52_01284).
O-Phospho-L-serine <=> L-Serine. O-Phospho-L-serine + H2O <=> L-Serine + Orthophosphate (R00582, EC 3.1.3.3). Catalysed by phosphoserine phosphatase: serB (C7M52_02768).
(R)-Lactate <=> Pyruvate. (R)-Lactate + NAD+ <=> Pyruvate + NADH + H+ (R00704, EC 1.1.1.28). Catalysed by D-lactate dehydrogenase (quinone): dld (C7M52_02099); D-lactate dehydrogenase: ldhA (C7M52_01382).
Ethanol <=> Acetaldehyde. Ethanol + NADP+ <=> Acetaldehyde + NADPH + H+ (R00746, EC 1.1.1.2). Catalysed by alcohol/geraniol dehydrogenase (NADP+): ahr (C7M52_01782); alcohol dehydrogenase (NADP+): yahK (C7M52_03920).
Ethanol <=> Acetaldehyde. Ethanol + NAD+ <=> Acetaldehyde + NADH + H+ (R00754, EC 1.1.1.1). Catalysed by S-(hydroxymethyl)glutathione dehydrogenase / alcohol dehydrogenase: frmA; acetaldehyde dehydrogenase / alcohol dehydrogenase: adhE_1; alcohol dehydrogenase, propanol-preferring: adhP (C7M52_03306); alcohol dehydrogenase: mdh_1 (C7M52_00874).
D-Fructose 1-phosphate <=> Glycerone phosphate. D-Fructose 1-phosphate <=> Glycerone phosphate + D-Glyceraldehyde (R02568, EC 4.1.2.13). Catalysed by fructose-bisphosphate aldolase, class II: fbaA; fructose-bisphosphate aldolase, class I: lsrF.
D-Glucose 1-phosphate <=> alpha-D-Glucose. D-Glucose 1-phosphate + H2O <=> alpha-D-Glucose + Orthophosphate (R00947, EC 3.1.3.10). Catalysed by glucose-1-phosphatase: agp (C7M52_01947); glucose-1-phosphatase: yihX (C7M52_03616).
alpha-D-Glucose <=> beta-D-Glucose (R01602, EC 5.1.3.3). Catalysed by aldose 1-epimerase: galM_1 (C7M52_00433), C7M52_01003, galM_2 (C7M52_02147), galM_3 (C7M52_03444).
beta-D-Glucose <=> beta-D-Glucose 6-phosphate. ATP + beta-D-Glucose <=> ADP + beta-D-Glucose 6-phosphate (R01600, EC 2.7.1.2). Catalysed by glucokinase: glk (C7M52_00621).
alpha-D-Glucose <=> alpha-D-Glucose 6-phosphate. ATP + alpha-D-Glucose <=> ADP + alpha-D-Glucose 6-phosphate (R01786, EC 2.7.1.2). Catalysed by glucokinase: glk.
D-Glucose 1-phosphate <=> alpha-D-Glucose 6-phosphate (R00959, EC 5.4.2.2). Catalysed by phosphoglucomutase: pgm (C7M52_02194).
Butanal <=> Butanoyl-CoA. Butanal + CoA + NAD+ <=> Butanoyl-CoA + NADH + H+ (R01172, EC 1.2.1.10). Catalysed by acetaldehyde dehydrogenase / alcohol dehydrogenase: adhE_1.
myo-Inositol <=> 2,4,6/3,5-Pentahydroxycyclohexanone. myo-Inositol + NAD+ <=> 2,4,6/3,5-Pentahydroxycyclohexanone + NADH + H+ (R01183, EC 1.1.1.18). Catalysed by myo-inositol 2-dehydrogenase / D-chiro-inositol 1-dehydrogenase: iolG_1 (C7M52_00423), iolG_2 (C7M52_03260).
2,4,6/3,5-Pentahydroxycyclohexanone <=> 3D-3,5/4-Trihydroxycyclohexane-1,2-dione. 2,4,6/3,5-Pentahydroxycyclohexanone <=> 3D-3,5/4-Trihydroxycyclohexane-1,2-dione + H2O (R02782, EC 4.2.1.44). Catalysed by inosose dehydratase: iolE (C7M52_03258).
3D-3,5/4-Trihydroxycyclohexane-1,2-dione <=> 5-Deoxy-D-glucuronate. 3D-3,5/4-Trihydroxycyclohexane-1,2-dione + H2O <=> 5-Deoxy-D-glucuronate (R08603, EC 3.7.1.22). Catalysed by 3D-(3,5/4)-trihydroxycyclohexane-1,2-dione acylhydrolase (decyclizing): iolD (C7M52_03261).
5-Deoxy-D-glucuronate <=> 2-Deoxy-5-keto-D-gluconic acid (R08503, EC 5.3.1.30). Catalysed by 5-deoxy-glucuronate isomerase: iolB (C7M52_03264).
2-Deoxy-5-keto-D-gluconic acid <=> 2-Deoxy-5-keto-D-gluconic acid 6-phosphate. 2-Deoxy-5-keto-D-gluconic acid + ATP <=> 2-Deoxy-5-keto-D-gluconic acid 6-phosphate + ADP (R05661, EC 2.7.1.92). Catalysed by 5-dehydro-2-deoxygluconokinase: iolC (C7M52_03262).
Benzoyl phosphate <=> Benzoate. Benzoyl phosphate + H2O <=> Benzoate + Orthophosphate (R01421, EC 3.6.1.7). Catalysed by acylphosphatase: yccX (C7M52_01952).
D-Glucuronate <=> D-Fructuronate (R01482, EC 5.3.1.12). Catalysed by glucuronate isomerase: uxaC.
Pyridoxamine <=> Pyridoxal. Pyridoxamine + H2O + Oxygen <=> Pyridoxal + Ammonia + Hydrogen peroxide (R01710, EC 1.4.3.5). Catalysed by pyridoxamine 5'-phosphate oxidase: pdxH (C7M52_01563).
Pyridoxine <=> Pyridoxal. Pyridoxine + Oxygen <=> Pyridoxal + Hydrogen peroxide (R01711, EC 1.4.3.5). Catalysed by pyridoxamine 5'-phosphate oxidase: pdxH.
L-Homoserine <=> O-Phospho-L-homoserine. ATP + L-Homoserine <=> ADP + O-Phospho-L-homoserine (R01771, EC 2.7.1.39). Catalysed by homoserine kinase: thrB (C7M52_02750).
O-Phospho-L-homoserine <=> L-Threonine. O-Phospho-L-homoserine + H2O <=> L-Threonine + Orthophosphate (R01466, EC 4.2.3.1). Catalysed by threonine synthase: thrC (C7M52_02749).
L-Threonine <=> Glycine. L-Threonine <=> Glycine + Acetaldehyde (R00751, EC 4.1.2.48). Catalysed by threonine aldolase: ltaE (C7M52_02027).
L-Homoserine <=> L-Aspartate 4-semialdehyde. L-Homoserine + NAD+ <=> L-Aspartate 4-semialdehyde + NADH + H+ (R01773, EC 1.1.1.3). Catalysed by bifunctional aspartokinase / homoserine dehydrogenase 1: thrA; bifunctional aspartokinase / homoserine dehydrogenase 2: metL.
L-Homoserine <=> L-Aspartate 4-semialdehyde. L-Homoserine + NADP+ <=> L-Aspartate 4-semialdehyde + NADPH + H+ (R01775, EC 1.1.1.3). Catalysed by bifunctional aspartokinase / homoserine dehydrogenase 1: thrA; bifunctional aspartokinase / homoserine dehydrogenase 2: metL.
L-Homoserine <=> O-Succinyl-L-homoserine. Succinyl-CoA + L-Homoserine <=> CoA + O-Succinyl-L-homoserine (R01777, EC 2.3.1.46). Catalysed by homoserine O-succinyltransferase/O-acetyltransferase: metA (C7M52_03886).
Pectin <=> Pectate. Pectin + n H2O <=> n Methanol + Pectate (R02362, EC 3.1.1.11). Catalysed by pectinesterase: pemA (C7M52_00757).
Pectate <=> 4-(4-Deoxy-alpha-D-gluc-4-enuronosyl)-D-galacturonate. Pectate <=> 4-(4-Deoxy-alpha-D-gluc-4-enuronosyl)-D-galacturonate + Pectate (R02361, EC 4.2.2.2, 4.2.2.9). Catalysed by pectate lyase: pelW (C7M52_02462); pectate disaccharide-lyase: pelX (C7M52_00789).
4-(4-Deoxy-alpha-D-gluc-4-enuronosyl)-D-galacturonate <=> 5-Dehydro-4-deoxy-D-glucuronate. 4-(4-Deoxy-alpha-D-gluc-4-enuronosyl)-D-galacturonate <=> 2 5-Dehydro-4-deoxy-D-glucuronate (R04382, EC 4.2.2.6). Catalysed by oligogalacturonide lyase: ogl_1 (C7M52_02453), ogl_2 (C7M52_02455).
L-Rhamnose <=> L-Rhamnulose (R02437, EC 5.3.1.14). Catalysed by L-rhamnose isomerase: rhaA (C7M52_01411).
L-Rhamnulose <=> L-Rhamnulose 1-phosphate. ATP + L-Rhamnulose <=> ADP + L-Rhamnulose 1-phosphate (R03014, EC 2.7.1.5). Catalysed by rhamnulokinase: rhaB (C7M52_01410).
L-Rhamnulose 1-phosphate <=> (S)-Lactaldehyde + Glycerone phosphate. L-Rhamnulose 1-phosphate <=> Glycerone phosphate + (S)-Lactaldehyde (R02263, EC 4.1.2.19). Catalysed by rhamnulose-1-phosphate aldolase: rhaD (C7M52_01412).
(S)-Lactaldehyde <=> (S)-Lactate. (S)-Lactaldehyde + NAD+ + H2O <=> (S)-Lactate + NADH + H+ (R01446, EC 1.2.1.22). Catalysed by lactaldehyde dehydrogenase / glycolaldehyde dehydrogenase: aldA.
L-Rhamnonate <=> 2-Dehydro-3-deoxy-L-rhamnonate. L-Rhamnonate <=> 2-Dehydro-3-deoxy-L-rhamnonate + H2O (R03774, EC 4.2.1.90). Catalysed by L-rhamnonate dehydratase: rhmD (C7M52_03268).
2-Dehydro-3-deoxy-L-rhamnonate <=> (S)-Lactaldehyde. 2-Dehydro-3-deoxy-L-rhamnonate <=> (S)-Lactaldehyde + Pyruvate (R02261, EC 4.1.2.53). Catalysed by 2-dehydro-3-deoxy-L-rhamnonate aldolase: rhmA (C7M52_03270).
D-Mannonate <=> D-Fructuronate. D-Mannonate + NAD+ <=> D-Fructuronate + NADH + H+ (R02454, EC 1.1.1.57). Catalysed by fructuronate reductase: por (C7M52_00897).
Trimethylamine N-oxide <=> Trimethylamine. Trimethylamine + 2 Ferricytochrome c + H2O <=> Trimethylamine N-oxide + 2 Ferrocytochrome c + 2 H+ (R02560, EC 1.7.2.3). Catalysed by trimethylamine-N-oxide reductase (cytochrome c): dmsA_1 (C7M52_00877).
N-Succinyl-LL-2,6-diaminoheptanedioate <=> LL-2,6-Diaminoheptanedioate. N-Succinyl-LL-2,6-diaminoheptanedioate + H2O <=> Succinate + LL-2,6-Diaminoheptanedioate (R02734, EC 3.5.1.18). Catalysed by succinyl-diaminopimelate desuccinylase: dapE (C7M52_00553).
LL-2,6-Diaminoheptanedioate <=> meso-2,6-Diaminoheptanedioate (R02735, EC 5.1.1.7). Catalysed by diaminopimelate epimerase: dapF (C7M52_03804).
meso-2,6-Diaminoheptanedioate <=> L-Lysine. meso-2,6-Diaminoheptanedioate <=> L-Lysine + CO2 (R00451, EC 4.1.1.20). Catalysed by diaminopimelate decarboxylase: lysA_1 (C7M52_00255).
L-Fuculose <=> L-Fuculose 1-phosphate. ATP + L-Fuculose <=> ADP + L-Fuculose 1-phosphate (R03241, EC 2.7.1.51). Catalysed by L-fuculokinase: fucK (C7M52_03435).
D-Fructose <=> D-Fructose 1-phosphate. Protein N(pi)-phospho-L-histidine + D-Fructose <=> Protein histidine + D-Fructose 1-phosphate (R03232, EC 2.7.1.202). Catalysed by fructose PTS system EIIBC or EIIC component: fruA (C7M52_00846).
D-Allose 6-phosphate <=> D-Allulose 6-phosphate (R09030, EC 5.3.1.6). Catalysed by ribose 5-phosphate isomerase B: rpiB.
Geraniol <=> Geranial. Geraniol + NADP+ <=> Geranial + NADPH + H+ (R03581, EC 1.1.1.183). Catalysed by alcohol/geraniol dehydrogenase (NADP+): ahr.
7-Methyl-3-oxo-6-octenoyl-CoA <=> 5-Methylhex-4-enoyl-CoA + Acetyl-CoA. 7-Methyl-3-oxo-6-octenoyl-CoA + CoA <=> 5-Methylhex-4-enoyl-CoA + Acetyl-CoA (R08091, EC 2.3.1.16). Catalysed by acetyl-CoA acyltransferase: fadI, fadA.
(2E)-5-Methylhexa-2,4-dienoyl-CoA <=> 3-Hydroxy-5-methylhex-4-enoyl-CoA. (2E)-5-Methylhexa-2,4-dienoyl-CoA + H2O <=> 3-Hydroxy-5-methylhex-4-enoyl-CoA (R08093, EC 4.2.1.17). Catalysed by 3-hydroxyacyl-CoA dehydrogenase / enoyl-CoA hydratase / 3-hydroxybutyryl-CoA epimerase: fadJ; 3-hydroxyacyl-CoA dehydrogenase / enoyl-CoA hydratase / 3-hydroxybutyryl-CoA epimerase / enoyl-CoA isomerase: fadB.
3-Hydroxy-5-methylhex-4-enoyl-CoA <=> 5-Methyl-3-oxo-4-hexenoyl-CoA. 3-Hydroxy-5-methylhex-4-enoyl-CoA + NAD+ <=> 5-Methyl-3-oxo-4-hexenoyl-CoA + NADH + H+ (R08094, EC 1.1.1.35). Catalysed by 3-hydroxyacyl-CoA dehydrogenase / enoyl-CoA hydratase / 3-hydroxybutyryl-CoA epimerase: fadJ; 3-hydroxyacyl-CoA dehydrogenase / enoyl-CoA hydratase / 3-hydroxybutyryl-CoA epimerase / enoyl-CoA isomerase: fadB.
5-Methyl-3-oxo-4-hexenoyl-CoA <=> 3-Methylcrotonyl-CoA. 5-Methyl-3-oxo-4-hexenoyl-CoA + CoA <=> 3-Methylcrotonyl-CoA + Acetyl-CoA (R08095, EC 2.3.1.16). Catalysed by acetyl-CoA acyltransferase: fadI, fadA.
O-Phospho-L-serine <=> 3-Phosphonooxypyruvate. O-Phospho-L-serine + 2-Oxoglutarate <=> 3-Phosphonooxypyruvate + L-Glutamate (R04173, EC 2.6.1.52). Catalysed by phosphoserine aminotransferase: serC (C7M52_02003).
2,3,4,5-Tetrahydrodipicolinate <=> (2S,4S)-4-Hydroxy-2,3,4,5-tetrahydrodipicolinate. 2,3,4,5-Tetrahydrodipicolinate + NAD+ + H2O <=> (2S,4S)-4-Hydroxy-2,3,4,5-tetrahydrodipicolinate + NADH + H+ (R04198, EC 1.17.1.8). Catalysed by 4-hydroxy-tetrahydrodipicolinate reductase: dapB (C7M52_02731).
2,3,4,5-Tetrahydrodipicolinate <=> (2S,4S)-4-Hydroxy-2,3,4,5-tetrahydrodipicolinate. 2,3,4,5-Tetrahydrodipicolinate + NADP+ + H2O <=> (2S,4S)-4-Hydroxy-2,3,4,5-tetrahydrodipicolinate + NADPH + H+ (R04199, EC 1.17.1.8). Catalysed by 4-hydroxy-tetrahydrodipicolinate reductase: dapB.
Protoanemonin <=> cis-Acetylacrylate. Protoanemonin + H2O <=> cis-Acetylacrylate (R05510, EC 3.1.1.45). Catalysed by carboxymethylenebutenolidase: clcD (C7M52_03826).
2,3,4,5-Tetrahydrodipicolinate <=> N-Succinyl-2-L-amino-6-oxoheptanedioate. Succinyl-CoA + 2,3,4,5-Tetrahydrodipicolinate + H2O <=> CoA + N-Succinyl-2-L-amino-6-oxoheptanedioate (R04365, EC 2.3.1.117). Catalysed by 2,3,4,5-tetrahydropyridine-2,6-dicarboxylate N-succinyltransferase: dapD (C7M52_02592).
N-Succinyl-LL-2,6-diaminoheptanedioate <=> N-Succinyl-2-L-amino-6-oxoheptanedioate. N-Succinyl-LL-2,6-diaminoheptanedioate + 2-Oxoglutarate <=> N-Succinyl-2-L-amino-6-oxoheptanedioate + L-Glutamate (R04475, EC 2.6.1.17). Catalysed by acetylornithine/N-succinyldiaminopimelate aminotransferase: argD (C7M52_03154).
cis-4-Carboxymethylenebut-2-en-4-olide <=> 2-Maleylacetate. cis-4-Carboxymethylenebut-2-en-4-olide + H2O <=> 2-Maleylacetate (R03893, EC 3.1.1.45). Catalysed by carboxymethylenebutenolidase: clcD.
trans-3-Chloro-2-propene-1-ol <=> trans-3-Chloroallyl aldehyde. trans-3-Chloro-2-propene-1-ol + NAD+ <=> trans-3-Chloroallyl aldehyde + NADH + H+ (R05233, EC 1.1.1.1). Catalysed by S-(hydroxymethyl)glutathione dehydrogenase / alcohol dehydrogenase: frmA; acetaldehyde dehydrogenase / alcohol dehydrogenase: adhE_1; alcohol dehydrogenase, propanol-preferring: adhP; alcohol dehydrogenase: mdh_1.
cis-3-Chloro-2-propene-1-ol <=> cis-3-Chloroallyl aldehyde. cis-3-Chloro-2-propene-1-ol + NAD+ <=> cis-3-Chloroallyl aldehyde + NADH + H+ (R05234, EC 1.1.1.1). Catalysed by S-(hydroxymethyl)glutathione dehydrogenase / alcohol dehydrogenase: frmA; acetaldehyde dehydrogenase / alcohol dehydrogenase: adhE_1; alcohol dehydrogenase, propanol-preferring: adhP; alcohol dehydrogenase: mdh_1.
Benzoylacetyl-CoA <=> Benzoyl-CoA. Benzoylacetyl-CoA + CoA <=> Benzoyl-CoA + Acetyl-CoA (R05506, EC 2.3.1.16). Catalysed by acetyl-CoA acyltransferase: fadI, fadA.
Phenylpropanoate <=> cis-3-(Carboxy-ethyl)-3,5-cyclo-hexadiene-1,2-diol. Phenylpropanoate + Oxygen + NADH + H+ <=> cis-3-(Carboxy-ethyl)-3,5-cyclo-hexadiene-1,2-diol + NAD+ (R06782, EC 1.14.12.19). Catalysed by 3-phenylpropionate/trans-cinnamate dioxygenase ferredoxin reductase component: andAa.
cis-2-Chloro-4-carboxymethylenebut-2-en-1,4-olide <=> 2-Chloromaleylacetate. cis-2-Chloro-4-carboxymethylenebut-2-en-1,4-olide + H2O <=> 2-Chloromaleylacetate (R05511, EC 3.1.1.45). Catalysed by carboxymethylenebutenolidase: clcD.
trans-4-Carboxymethylenebut-2-en-4-olide <=> 2-Maleylacetate. trans-4-Carboxymethylenebut-2-en-4-olide + H2O <=> 2-Maleylacetate (R06838, EC 3.1.1.45). Catalysed by carboxymethylenebutenolidase: clcD.
D-Mannonate <=> 2-Dehydro-3-deoxy-D-gluconate. D-Mannonate <=> 2-Dehydro-3-deoxy-D-gluconate + H2O (R05606, EC 4.2.1.8). Catalysed by mannonate dehydratase: uxuA (C7M52_03273); mannonate dehydratase: C7M52_00900.
2,5-Dichloro-carboxymethylenebut-2-en-4-olide <=> 2,5-Dichloro-4-oxohex-2-enedioate. 2,5-Dichloro-carboxymethylenebut-2-en-4-olide + H2O <=> 2,5-Dichloro-4-oxohex-2-enedioate (R06835, EC 3.1.1.45). Catalysed by carboxymethylenebutenolidase: clcD.
1-Hydroxymethylnaphthalene <=> 1-Naphthaldehyde. 1-Hydroxymethylnaphthalene + NAD+ <=> 1-Naphthaldehyde + NADH + H+ (R06917, EC 1.1.1.1). Catalysed by S-(hydroxymethyl)glutathione dehydrogenase / alcohol dehydrogenase: frmA; acetaldehyde dehydrogenase / alcohol dehydrogenase: adhE_1; alcohol dehydrogenase, propanol-preferring: adhP; alcohol dehydrogenase: mdh_1.
(2-Naphthyl)methanol <=> 2-Naphthaldehyde. (2-Naphthyl)methanol + NAD+ <=> 2-Naphthaldehyde + NADH + H+ (R06927, EC 1.1.1.1). Catalysed by S-(hydroxymethyl)glutathione dehydrogenase / alcohol dehydrogenase: frmA; acetaldehyde dehydrogenase / alcohol dehydrogenase: adhE_1; alcohol dehydrogenase, propanol-preferring: adhP; alcohol dehydrogenase: mdh_1.
Trinitrotoluene <=> 4-Hydroxylamino-2,6-dinitrotoluene. Trinitrotoluene + 2 NADPH + 2 H+ <=> 4-Hydroxylamino-2,6-dinitrotoluene + 2 NADP+ + H2O (R08014, EC 1.-.-.-). Catalysed by nitroreductase: nfsA (C7M52_02044).
Trinitrotoluene <=> 4-Hydroxylamino-2,6-dinitrotoluene. Trinitrotoluene + 2 NADH + 2 H+ <=> 4-Hydroxylamino-2,6-dinitrotoluene + 2 NAD+ + H2O (R08017, EC 1.-.-.-). Catalysed by nitroreductase: nfsA.
Trinitrotoluene <=> 2-Hydroxylamino-4,6-dinitrotoluene. Trinitrotoluene + 2 NADH + 2 H+ <=> 2-Hydroxylamino-4,6-dinitrotoluene + 2 NAD+ + H2O (R08042, EC 1.-.-.-). Catalysed by nitroreductase: nfsA.
Nerol <=> cis-Citral. Nerol + NADP+ <=> cis-Citral + NADPH + H+ (R08083, EC 1.1.1.183). Catalysed by alcohol/geraniol dehydrogenase (NADP+): ahr.
5-Fluoromuconolactone <=> 2-Maleylacetate. 5-Fluoromuconolactone + H2O <=> 2-Maleylacetate + Hydrofluoric acid (R08120, EC 3.1.1.45). Catalysed by carboxymethylenebutenolidase: clcD.
4-Fluoromuconolactone <=> 2-Maleylacetate. 4-Fluoromuconolactone + H2O <=> 2-Maleylacetate + Hydrofluoric acid (R08121, EC 3.1.1.45). Catalysed by carboxymethylenebutenolidase: clcD.
2,3,5-Trichlorodienelactone <=> 2,3,5-Trichloromaleylacetate. 2,3,5-Trichlorodienelactone + H2O <=> 2,3,5-Trichloromaleylacetate (R09136, EC 3.1.1.45). Catalysed by carboxymethylenebutenolidase: clcD.
3-Chloro-2-methyldienelactone <=> 3-Chloro-2-methylmaleylacetate. 3-Chloro-2-methyldienelactone + H2O <=> 3-Chloro-2-methylmaleylacetate (R09220, EC 3.1.1.45). Catalysed by carboxymethylenebutenolidase: clcD.
2-Chloro-5-methyl-cis-dienelactone <=> 2-Chloro-5-methylmaleylacetate. 2-Chloro-5-methyl-cis-dienelactone + H2O <=> 2-Chloro-5-methylmaleylacetate (R09222, EC 3.1.1.45). Catalysed by carboxymethylenebutenolidase: clcD.
Ethanol <=> Acetaldehyde. Ethanol + Ubiquinone <=> Acetaldehyde + Ubiquinol (R09479, EC 1.1.5.5). Catalysed by alcohol dehydrogenase (quinone), cytochrome c subunit: C7M52_03950.
1D-chiro-Inositol <=> 1-Keto-D-chiro-inositol. 1D-chiro-Inositol + NAD+ <=> 1-Keto-D-chiro-inositol + NADH + H+ (R09951, EC 1.1.1.369). Catalysed by myo-inositol 2-dehydrogenase / D-chiro-inositol 1-dehydrogenase: iolG_1, iolG_2.
1-Keto-D-chiro-inositol <=> 2,4,6/3,5-Pentahydroxycyclohexanone (R09952, EC 5.3.99.11). Catalysed by 2-keto-myo-inositol isomerase: iolI (C7M52_03265).
Methanesulfonic acid <=> Sulfite. Methanesulfonic acid + Reduced FMN + Oxygen <=> FMN + Sulfite + H2O + Formaldehyde (R10206, EC 1.14.14.34, 1.14.14.5). Catalysed by FMN reductase: ssuE (C7M52_01975); alkanesulfonate monooxygenase: ssuD (C7M52_01977).
3,24-Dioxocholest-4-en-26-oyl-CoA <=> 3-Oxochol-4-en-24-oyl-CoA. 3,24-Dioxocholest-4-en-26-oyl-CoA + CoA <=> 3-Oxochol-4-en-24-oyl-CoA + Propanoyl-CoA (R13467, EC 2.3.1.16). Catalysed by acetyl-CoA acyltransferase: fadI, fadA.
3,22-Dioxochol-4-en-24-oyl-CoA <=> 3-Oxopregnene-20-carboxyl-CoA. 3,22-Dioxochol-4-en-24-oyl-CoA + CoA <=> 3-Oxopregnene-20-carboxyl-CoA + Acetyl-CoA (R13471, EC 2.3.1.16). Catalysed by acetyl-CoA acyltransferase: fadI, fadA.
3-[(3aS,4S,5R,7aS)-5-Hydroxy-7a-methyl-1-oxooctahydro-1H-inden-4-yl]-3-oxopropanoyl-CoA <=> (3aS,4S,5R,7aS)-5-Hydroxy-7a-methyl-1-oxooctahydro-1H-indene-4-carboxyl-CoA + Acetyl-CoA. 3-[(3aS,4S,5R,7aS)-5-Hydroxy-7a-methyl-1-oxooctahydro-1H-inden-4-yl]-3-oxopropanoyl-CoA + CoA <=> (3aS,4S,5R,7aS)-5-Hydroxy-7a-methyl-1-oxooctahydro-1H-indene-4-carboxyl-CoA + Acetyl-CoA (R13479, EC 2.3.1.16). Catalysed by acetyl-CoA acyltransferase: fadI, fadA.
9-Carboxy-6-methyl-3,7-dioxononanoyl-CoA <=> 7-Carboxy-4-methyl-5-oxoheptanoyl-CoA. 9-Carboxy-6-methyl-3,7-dioxononanoyl-CoA + CoA <=> 7-Carboxy-4-methyl-5-oxoheptanoyl-CoA + Acetyl-CoA (R13483, EC 2.3.1.16). Catalysed by acetyl-CoA acyltransferase: fadI, fadA.

Other genes on the map:
kduI (C7M52_01628): 4-deoxy-L-threo-5-hexosulose-uronate ketol-isomerase [K01815; EC 5.3.1.17]
torY (C7M52_00878): Cytochrome c-type protein TorY [K03532]
fdx (C7M52_00499): 2Fe-2S ferredoxin [K04755]
C7M52_03951: hypothetical protein [K26933; EC 4.2.99.25]

Modules complete in this genome:
Pentose phosphate pathway (Pentose phosphate cycle) (M00004)
Pentose phosphate pathway, oxidative phase, glucose-6P => ribulose-5P (M00006)
Pentose phosphate pathway, non-oxidative phase, fructose-6P => ribose-5P (M00007)
Assimilatory sulfate reduction, sulfate => H2S (M00176)
Dissimilatory nitrate reduction, nitrate => ammonia (M00530)
Galacturonate degradation, bacteria, galacturonate => pyruvate + glyceraldehyde-3P (M00631)
Phosphate acetyltransferase-acetate kinase pathway, acetyl-CoA => acetate (M00579)
CAM (Crassulacean acid metabolism), dark (M00168)

Related pathways:
Glycolysis / Gluconeogenesis; Citrate cycle (TCA cycle); Pentose phosphate pathway; Fructose and mannose metabolism; Ascorbate and aldarate metabolism; Purine metabolism; Glycine, serine and threonine metabolism; Lysine biosynthesis; Lysine degradation; Tyrosine metabolism; Phenylalanine metabolism; Chlorocyclohexane and chlorobenzene degradation; Benzoate degradation; Fluorobenzoate degradation; Inositol phosphate metabolism; Pyruvate metabolism; Toluene degradation; Chloroalkane and chloroalkene degradation; Naphthalene degradation; Aminobenzoate degradation; Glyoxylate and dicarboxylate metabolism; Nitrotoluene degradation; Methane metabolism; Carbon fixation by Calvin cycle; Other carbon fixation pathways; Vitamin B6 metabolism; Nicotinate and nicotinamide metabolism; Pinene, camphor and geraniol degradation; Nitrogen metabolism; Sulfur metabolism; Caprolactam degradation; Steroid degradation
